A KEGG organism pathway
Organism: Salmonella enterica subsp. enterica serovar Agona SL483 (Prokaryotes > Bacteria > Enterobacteria > Salmonella)
The steps and any description are KEGG's general ones. This genome's genes are matched to them by orthology.

Reaction sequence 1:
Step 1: Acetyl-CoA <=> Acetyl phosphate. Acetyl-CoA + Orthophosphate <=> CoA + Acetyl phosphate (R00230, EC 2.3.1.8). Catalysed by phosphate acetyltransferase: SeAg_B2479.
Step 2: Acetyl phosphate <=> Acetate. ATP + Acetate <=> ADP + Acetyl phosphate (R00315, EC 2.7.2.1). Catalysed by acetate kinase: ackA (SeAg_B2478).

Reaction sequence 2 (genes listed for only part of it):
Step 1: Acetyl-CoA => Pyruvate. 2 Reduced ferredoxin + Acetyl-CoA + CO2 + 2 H+ <=> 2 Oxidized ferredoxin + Pyruvate + CoA (R01196, EC 1.2.7.1). Catalysed by pyruvate-ferredoxin/flavodoxin oxidoreductase: nifJ (SeAg_B1505). Alternatively: Pyruvate + CoA + Oxidized flavodoxin <=> Acetyl-CoA + CO2 + Reduced flavodoxin (R10866, EC 1.2.8.1). Catalysed by pyruvate-ferredoxin/flavodoxin oxidoreductase: nifJ.
Step 2: Pyruvate => Phosphoenolpyruvate. ATP + Pyruvate + H2O <=> AMP + Phosphoenolpyruvate + Orthophosphate (R00199, EC 2.7.9.2). Catalysed by pyruvate, water dikinase: ppsA (SeAg_B1823).
Step 3: Phosphoenolpyruvate => Oxaloacetate. Orthophosphate + Oxaloacetate <=> H2O + Phosphoenolpyruvate + CO2 (R00345, EC 4.1.1.31). Catalysed by phosphoenolpyruvate carboxylase: ppc (SeAg_B4360).
Step 4: Oxaloacetate => (S)-Malate. (S)-Malate + NAD+ <=> Oxaloacetate + NADH + H+ (R00342, EC 1.1.1.37). Catalysed by malate dehydrogenase: mdh (SeAg_B3550).
Step 5: (S)-Malate <=> Fumarate. (S)-Malate <=> Fumarate + H2O (R01082, EC 4.2.1.2). Catalysed by fumarate hydratase D: SeAg_B1783; fumarate hydratase, class I: SeAg_B1706, fumB (SeAg_B4564); fumarate hydratase subunit alpha: SeAg_B0798; fumarate hydratase subunit beta: SeAg_B0797; fumarate hydratase, class II: fumC (SeAg_B1705).
Step 6: Fumarate <=> Succinate. Quinone + Succinate <=> Hydroquinone + Fumarate (R02164, EC 1.3.5.1). Catalysed by succinate dehydrogenase flavoprotein subunit: sdhA (SeAg_B0767); succinate dehydrogenase iron-sulfur subunit: SeAg_B0768; succinate dehydrogenase cytochrome b subunit: sdhC (SeAg_B0765); succinate dehydrogenase membrane anchor subunit: sdhD (SeAg_B0766); succinate dehydrogenase flavoprotein subunit: frdA (SeAg_B4621); succinate dehydrogenase iron-sulfur subunit: frdB (SeAg_B4620); succinate dehydrogenase subunit C: frdC (SeAg_B4619); succinate dehydrogenase subunit D: SeAg_B4618.
Step 7: Succinate => Succinyl-CoA. ATP + Succinate + CoA <=> ADP + Orthophosphate + Succinyl-CoA (R00405, EC 6.2.1.5). Catalysed by succinyl-CoA synthetase alpha subunit: SeAg_B0772; succinyl-CoA synthetase beta subunit: sucC (SeAg_B0771).
Step 8: Succinyl-CoA => 2-Oxoglutarate. Reaction R01197. No gene is listed for this step.
Step 9: 2-Oxoglutarate => Isocitrate. Isocitrate + NADP+ <=> 2-Oxoglutarate + CO2 + NADPH + H+ (R00267, EC 1.1.1.42). Catalysed by isocitrate dehydrogenase: icd (SeAg_B1946).
Step 10: Isocitrate => cis-Aconitate. Isocitrate <=> cis-Aconitate + H2O (R01900, EC 4.2.1.3). Catalysed by aconitate hydratase: acnA (SeAg_B1437); aconitate hydratase 2 / 2-methylisocitrate dehydratase: acnB (SeAg_B0181).
Step 11: cis-Aconitate => Citrate. Citrate <=> cis-Aconitate + H2O (R01325, EC 4.2.1.3). Catalysed by aconitate hydratase: acnA; aconitate hydratase 2 / 2-methylisocitrate dehydratase: acnB.
Step 12: Citrate => (3S)-Citryl-CoA. Reaction R01322. No gene is listed for this step.
Step 13: (3S)-Citryl-CoA => Oxaloacetate + Acetyl-CoA. Reaction R00354. No gene is listed for this step.

Further reactions:
- Acetyl-CoA => Malonyl-CoA. ATP + Acetyl-CoA + HCO3- <=> ADP + Orthophosphate + Malonyl-CoA (R00742, EC 6.4.1.2). Catalysed by acetyl-CoA carboxylase, biotin carboxylase subunit: accC (SeAg_B3571); acetyl-CoA carboxylase carboxyl transferase subunit alpha: accA (SeAg_B0273); acetyl-CoA carboxylase carboxyl transferase subunit beta: accD (SeAg_B2508); acetyl-CoA carboxylase biotin carboxyl carrier protein: accB (SeAg_B3570).
- Acetoacetyl-CoA => Acetyl-CoA. 2 Acetyl-CoA <=> CoA + Acetoacetyl-CoA (R00238, EC 2.3.1.9). Catalysed by acetyl-CoA C-acetyltransferase: SeAg_B3171.
- 10-Formyltetrahydrofolate => 5,10-Methenyltetrahydrofolate. 5,10-Methenyltetrahydrofolate + H2O <=> 10-Formyltetrahydrofolate + H+ (R01655, EC 3.5.4.9). Catalysed by methylenetetrahydrofolate dehydrogenase (NADP+) / methenyltetrahydrofolate cyclohydrolase: folD (SeAg_B0588).
- 5,10-Methenyltetrahydrofolate => 5,10-Methylenetetrahydrofolate. 5,10-Methylenetetrahydrofolate + NADP+ <=> 5,10-Methenyltetrahydrofolate + NADPH (R01220, EC 1.5.1.5). Catalysed by methylenetetrahydrofolate dehydrogenase (NADP+) / methenyltetrahydrofolate cyclohydrolase: folD.
- 5,10-Methylenetetrahydrofolate => 5-Methyltetrahydrofolate. 5-Methyltetrahydrofolate + NAD+ <=> 5,10-Methylenetetrahydrofolate + NADH + H+ (R07168, EC 1.5.1.54). Catalysed by methylenetetrahydrofolate reductase (NADH): metF (SeAg_B4353).
- Acetate => Acetyl-CoA. ATP + Acetate + CoA <=> AMP + Diphosphate + Acetyl-CoA (R00235, EC 6.2.1.1). Catalysed by acetyl-CoA synthetase: acsA (SeAg_B4535).

Other genes on the map:
- [EC:4.2.1.2]

Name of this pathway: Carbon fixation pathways in prokaryotes - Salmonella enterica subsp. enterica serovar Agona SL483
KEGG pathway sea00720
Class: Metabolism > Energy metabolism

Carbon fixation is an important pathway for autotrophs living in various environments. Plants and cyanobacteria fix CO2 as organic compounds using solar energy mainly by the reductive pentose phosphate cycle (also called Calvin cycle, Calvin-Benson cycle, or Calvin-Benson-Bassham cycle). There are, at least, five additional carbon fixation pathways known to exist in autotrophic bacteria and archaea, which differ in reducing compounds, energy source, and oxygen sensitivity of enzymes. (i) The reductive citric acid cycle (Arnon-Buchanan cycle) is found in microaerophiles and anaerobes, such as green sulfur bacteria. In one complete turn of this cycle, four molecules of CO2 are fixed by the enzymes that are sensitive to oxygen, resulting in the production of one molecule of oxaloacetate, which is itself an intermediate of the cycle. (ii) The reductive acetyl-CoA pathway (Wood-Ljungdahl pathway) is found in strictly anaerobic bacteria and archaea (Proteobacteria, Planctomycetes, Spirochaetes, and Euryarchaeota), some of which are methane-forming. A bifunctional enzyme, carbon monoxide dehydrogenase/acetyl-CoA synthase, catalyzes the reactions from CO2 to CO and from CO2 to a methyl group, and then to generate acetyl-CoA. (iii) The 3-hydroxypropionate bicycle is found in some green non-sulphur bacteria of the family Chloroflexaceae. In one complete turn of this bicycle, three molecules of bicarbonate are converted into one molecule of pyruvate. In addition, this bicycle provides the secondary benefit of useful intermediates for biosynthesis: acetyl-CoA, glyoxylate, and succinyl-CoA. (iv) The hydroxypropionate-hydroxybutyrate cycle is found in aerobic Crenarchaeota, Acidianus, Metallosphaera, and Sulfolobales. Some of the intermediates and the carboxylation reactions are the same as in the 3-hydroxypropionate bicycle. One complete turn of this cycle generates two molecules of acetyl-CoA, one of which is reutilized in the the cycle and the other is removed for cell material biosynthesis. (v) The dicarboxylate-hydroxybutyrate cycle was named after its intermediates: succinate (a kind of dicarboxylate) and hydroxybutyrate. This cycle has been found only in Ignicoccus hospitals, a strictly anaerobic hyperthermophilic archaea. Recent genome study suggests that this cycle may exist in Desulfurococcales (to which Ignicoccus belongs) and Thermoproteales (a taxon close to the origin of archaea). The first half of the cycle, from acetyl-CoA to succinate-CoA, corresponds to the reductive citric acid cycle and the latter half of the cycle, from succinate-CoA to two molecules of acetyl-CoA, corresponds to the hydroxypropionate-hydroxybutyrate cycle.

Modules complete in this genome:
- Phosphate acetyltransferase-acetate kinase pathway, acetyl-CoA => acetate (M00579)
